Cecum.out.p_ctg.gfa.seq.fa.len.circular.fa.152 (ParkinsonLab/ChickenGIT_modeling): S-methyl-5-thio-alpha-D-ribose 1-phosphate degradation II
Organism: an organism or community that the file does not name
3 reactions and 2 genes.

1. O-acetyl-L-homoserine:methanethiol 3-amino-3-carboxypropyltransferase, EC 2.5.1.49
   MTTL + O-Acetyl-L-homoserine -> H+ + L-Methionine + Acetate  (cytosol)
   Genes: Cecum_out_p_ctg_gfa_seq_fa_len_circular__780677_781912

2. O-acetyl-L-homoserine:hydrogen sulfide S-(3-amino-3-carboxypropyl)transferase, EC 2.5.1.49
   O-Acetyl-L-homoserine + H2S -> Acetate + Homocysteine  (cytosol)
   Genes: Cecum_out_p_ctg_gfa_seq_fa_len_circular__780677_781912

3. O3-acetyl-L-serine:thiosulfate 2-amino-2-carboxyethyltransferase (reducing, L-cysteine-forming), EC 2.5.1.49
   O-Acetyl-L-serine + H2S2O3 + trdrd -> H+ + Acetate + L-Cysteine + Sulfite + trdox  (cytosol)
   Genes: Cecum_out_p_ctg_gfa_seq_fa_len_circular__112896_113810 or Cecum_out_p_ctg_gfa_seq_fa_len_circular__780677_781912